One subsystem of AGORA2 Escherichia coli O104 H4 str GOS2, a genome-scale metabolic model of Escherichia coli O104 H4 str GOS2, version 2.01: 8 reactions and 8 genes.

- 2-Dehydro-3-deoxy-L-pentonate → 2,5-Dioxopentanoate + H2O in the cytosol. 2-Dehydro-3-deoxy-L-arabinonate hydro-lyase (EC 4.2.1.43), encoded by IQC_RS0109440 or WP_000048190.1.
- L-ascorbate-6-phosphate + H2O → 3-keto-L-gulonate-6-phosphate + H+ in the cytosol. L-ascorbate 6-phosphate lactonase (EC 3.1.1.-), encoded by IQC_RS0112575.
- D-Galactarate → 5-Dehydro-4-deoxy-D-glucarate + H2O in the cytosol. galactarate dehydratase (EC 4.2.1.42), encoded by IQC_RS0115580.
- 5-Dehydro-4-deoxy-D-glucarate → 2-Hydroxy-3-oxopropanoate + Pyruvate in the cytosol. 5-dehydro-4-deoxyglucarate aldolase (EC 4.1.2.20), encoded by IQC_RS0115565.
- 2-Hydroxy-3-oxopropanoate + Pyruvate ⇌ 2-Dehydro-3-deoxy-D-glucarate in the cytosol. 2-dehydro-3-deoxyglucarate aldolase (EC 4.1.2.20), encoded by IQC_RS0115565.
- D-glucarate(2-) → 5-Dehydro-4-deoxy-D-glucarate + H2O in the cytosol. glucarate dehydratase (EC 4.2.1.40), encoded by IQC_RS0117280 or WP_000098237.1.
- D-glucarate(2-) → 2-Dehydro-3-deoxy-D-glucarate + H2O in the cytosol. D-glucarate hydro-lyase (EC 4.2.1.40), encoded by WP_000098237.1 or IQC_RS0117280.
- L-gulono-1,4-lactone + H2O ⇌ L-gulonate + H+ in the cytosol. L-Gulono-1,4-lactone lactonohydrolase, encoded by WP_000635545.1.

Genes: IQC_RS0109440, WP_000048190.1, IQC_RS0115565, IQC_RS0112575, IQC_RS0115580, IQC_RS0117280, WP_000098237.1, WP_000635545.1

Subsystem: Ascorbate and aldarate metabolism